Glycerophospholipid metabolism in Gardnerella vaginalis
Subsystem of 2702.157 (emmamglass/bacterialvaginosis_interactions), a genome-scale metabolic model of Gardnerella vaginalis. It holds 8 reactions and 7 genes.
The model file names no subsystems; reactions are grouped by the subsystem or pathway that their identifiers have in BiGG, VMH, KEGG or MetaCyc, so a group may be only a fragment of its pathway.
Gene identifiers with a prefix, such as gva:HMPREF0424_1234, appear to be sequence matches in KEGG and can belong to other species.

reaction | equation | compartment | EC | gene rule | PMID
rxn37873_c: 1.1.1.8-RXN | Glycerol-3-phosphate + NAD ⇌ Glycerone-phosphate + NADH + H+ | cytosol | 1.1.1.8, 1.1.1.94 | gva:HMPREF0424_1234 | -
rxn31786_c: Glycerol-3-Phosphate Dehydrogenase (Nad(P)+)-(Nadp) | NADP + Glycerol-3-phosphate ⇌ NADPH + H+ + Glycerone-phosphate | cytosol | 1.1.1.94 | gva:HMPREF0424_1234 | -
rxn06043_c: CTP:phosphatidate cytidyltransferase | CTP + 1,2-diacyl-sn-glycerol 3-phosphate ⇌ CDP-diacylglycerol + PPi | cytosol | 2.7.7.41 | gva:HMPREF0424_0805 | -
rxn06045_c: CDPdiacylglycerol:sn-glycerol-3-phosphate 3-phosphatidyltransferase | Glycerol-3-phosphate + CDP-diacylglycerol ⇌ CMP + Phosphatidylglycerophosphate + H+ | cytosol | 2.7.8.5 | gva:HMPREF0424_1023 or gva:HMPREF0424_0840 | -
rxn06081_c: Cdp-Diacylglycerol:Phosphatidylglycerol 3-Phosphatidyltransferase | CDP-diacylglycerol + Phosphatidylglycerol ⇌ Cardiolipin + CMP + H+ | cytosol | 2.7.8.- | gva:HMPREF0424_0802 | -
rxn07267_c: cardiolipin synthase | 2 Phosphatidylglycerol ⇌ Glycerol + Cardiolipin | cytosol | 2.7.8.- | xph:XppCFBP6546_13635 | -
rxn06090_c: Phsophatidyl-L-serine carboxy-lyase | ps_BS + H+ ⇌ Phosphatidylethanolamine + CO2 | cytosol | 4.1.1.65 | tts:Ththe16_1193 | -
rxn00621_c: CTP:sn-glycerol-3-phosphate cytidylyltransferase | CTP + Glycerol-3-phosphate ⇌ CDPglycerol + PPi | cytosol | 2.7.7.39 | - | -